Cardiolipin Biosynthesis CL(a-13:0/a-13:0/i-14:0/a-15:0)[rac] (SMP0356302)

Organism: Homo sapiens
Category: Metabolite Pathway / Metabolic

Summary:
Cardiolipin (CL) is an important component of the inner mitochondrial membrane where it constitutes about 20% of the total lipid composition. It is essential for the optimal function of numerous enzymes that are involved in mitochondrial energy metabolism (Wikipedia). Cardiolipin biosynthesis occurs mainly in the mitochondria, but there also exists an alternative synthesis route for CDP-diacylglycerol that takes place in the endoplasmic reticulum. This second route may supplement this pathway. All membrane-localized enzymes are coloured dark green in the image. First, dihydroxyacetone phosphate (or glycerone phosphate) from glycolysis is used by the cytosolic enzyme glycerol-3-phosphate dehydrogenase [NAD(+)] to synthesize sn-glycerol 3-phosphate. Second, the mitochondrial outer membrane enzyme glycerol-3-phosphate acyltransferase esterifies an acyl-group to the sn-1 position of sn-glycerol 3-phosphate to form 1-acyl-sn-glycerol 3-phosphate (lysophosphatidic acid or LPA). Third, the enzyme 1-acyl-sn-glycerol-3-phosphate acyltransferase converts LPA into phosphatidic acid (PA or 1,2-diacyl-sn-glycerol 3-phosphate) by esterifying an acyl-group to the sn-2 position of the glycerol backbone. PA is then transferred to the inner mitochondrial membrane to continue cardiolipin synthesis. Fourth, magnesium-dependent phosphatidate cytidylyltransferase catalyzes the conversion of PA into CDP-diacylglycerol. Fifth, CDP-diacylglycerol--glycerol-3-phosphate 3-phosphatidyltransferase synthesizes phosphatidylglycerophosphate (PGP). Sixth, phosphatidylglycerophosphatase and protein-tyrosine phosphatase dephosphorylates PGP to form phosphatidylglycerol (PG). Last, cardiolipin synthase catalyzes the synthesis of cardiolipin by transferring a phosphatidyl group from a second CDP-diacylglycerol to PG. It requires a divalent metal cation cofactor.

Reactions among these elements:
1. Dihydroxyacetone phosphate + NADH => Glycerol 3-phosphate + NAD; enzyme: Glycerol-3-phosphate dehydrogenase [NAD(+)], cytoplasmic (GPD1)
2. Anteisotridecanoyl-CoA + Glycerol 3-phosphate => Coenzyme A + LysoPA(a-13:0/0:0); enzyme: Glycerol-3-phosphate acyltransferase (GPAM)
3. LysoPA(a-13:0/0:0) + Anteisotridecanoyl-CoA => PA(a-13:0/a-13:0) + Coenzyme A; enzyme: 1-Acyl-sn-glycerol-3-phosphate acyltransferase epsilon (AGPAT5)
4. Cytidine triphosphate + PA(a-13:0/a-13:0) => Pyrophosphate + CDP-DG(a-13:0/a-13:0); enzyme: Phosphatidate cytidylyltransferase 2 (CDS2)
5. CDP-DG(a-13:0/a-13:0) + Glycerol 3-phosphate => PGP(a-13:0/a-13:0) + Cytidine monophosphate; enzyme: CDP-diacylglycerol--glycerol-3-phosphate 3-phosphatidyltransferase, mitochondrial (PGS1)

Proteins:
Glycerol-3-phosphate dehydrogenase [NAD(+)], cytoplasmic (GPD1, P21695); 1-Acyl-sn-glycerol-3-phosphate acyltransferase epsilon (AGPAT5, Q9NUQ2); Phosphatidate cytidylyltransferase 2 (CDS2, O95674); CDP-diacylglycerol--glycerol-3-phosphate 3-phosphatidyltransferase, mitochondrial (PGS1, Q32NB8); Phosphatidylglycerophosphatase and protein-tyrosine phosphatase 1 (PTPMT1, Q8WUK0); Cardiolipin synthase (CRLS1, Q9UJA2); Glycerol-3-phosphate acyltransferase

Genes in the diagram:
GPAM

Metabolites:
Anteisotridecanoyl-CoA; CDP-DG(a-13:0/a-13:0); CDP-DG(i-14:0/a-15:0); Coenzyme A; Cytidine monophosphate; Cytidine triphosphate; Dihydroxyacetone phosphate; Glycerol 3-phosphate; Hydrogen Ion; LysoPA(a-13:0/0:0); NAD; NADH; PA(a-13:0/a-13:0); PG(16:0/16:0); PGP(a-13:0/a-13:0); Phosphate; Pyrophosphate; Water

References:
PMID 16678169, PMID 21173190, PMID 22409430, PMID 16460752, PMID 24549054, PMID 7772607, PMID 14702039, PMID 17974005